Nostoc-punctiforme (paromita98/RECONSTRUCTION-OF-GENOME-SCALE-METABOLIC-MODEL): mycobactin biosynthesis
Organism: Nostoc punctiforme
5 reactions and 2 genes.

1. Malonyl-CoA:[acyl-carrier-protein] S-malonyltransferase (rxn05465_c0), EC 2.3.1.86
   Malonyl-CoA + ACP => CoA + Malonyl-acyl-carrierprotein-  (cytosol)
   Genes: NC_010628_1_2510879_2509419 or NC_010628_1_7824676_7826193
   KEGG R01626; MetaNetX MNXR101421

2. myristate-[acyl-carrier-protein] ligase (rxn08014_c0), EC 6.2.1.20
   ATP + ACP + Myristic acid => PPi + H+ + AMP + Myristoyl-ACP  (cytosol)
   MetaNetX MNXR117985

3. laurate-[acyl-carrier-protein] ligase (rxn08020_c0), EC 6.2.1.20
   ATP + ACP + ddca => PPi + H+ + AMP + Dodecanoyl-ACP  (cytosol)
   MetaNetX MNXR117984

4. acyl-[acyl-carrier-protein] synthetase  (n-C10:0) (rxn08021_c0), EC 6.2.1.20
   ATP + ACP + Decanoate => PPi + H+ + AMP + Decanoyl-ACP  (cytosol)

5. acyl-[acyl-carrier-protein] synthetase  (n-C8:0) (rxn08022_c0), EC 6.2.1.20
   ATP + ACP + octanoate => PPi + H+ + AMP + Octanoyl-ACP  (cytosol)
   MetaNetX MNXR121825